Propanoate metabolism in Homo sapiens
Subsystem of S1SBMLmodel (MolecularBioinformatics/NAD-GSMM), a genome-scale metabolic model of Homo sapiens. It holds 3 reactions and 3 genes.

reaction | equation | compartment | EC | gene rule | PMID
ACCOALm: ACCOALm ATP + Propanoate + CoA --> AMP + Diphosphate + Propanoyl-CoA | ATP + CoA + Propanoate => AMP + Propanoyl-CoA + Diphosphate | unknownCompartment2 | 6.2.1.1 | ACSS3 | -
MMEm: MMEm (R)-Methylmalonyl-CoA --> (S)-Methylmalonyl-CoA | (R)-Methylmalonyl-CoA <=> (S)-Methylmalonyl-CoA | unknownCompartment2 | 5.1.99.1 | MCEE | -
MMMm: MMMm (R)-Methylmalonyl-CoA --> Succinyl-CoA | (R)-Methylmalonyl-CoA <=> Succinyl-CoA | unknownCompartment2 | 5.4.99.2 | MMUT | -